L-histidine biosynthesis in an organism or community that the file does not name
Subsystem of AOryzifermentans (Anna-cell/mimeco), a genome-scale metabolic model of an organism or community that the file does not name. It holds 8 reactions and 7 genes.

reaction | equation | compartment | EC | gene rule | PMID
rxn00789_c0: 1-(5-phospho-D-ribosyl)-ATP:diphosphate phospho-alpha-D-ribosyl-transferase | ATP + PRPP -> PPi + H+ + Phosphoribosyl-ATP | cytosol | 2.4.2.17 | WP_006117506.1 | -
rxn00859_c0: L-Histidinol:NAD+ oxidoreductase | H2O + 2 NAD + L-Histidinol -> 3 H+ + 2 NADH + L-Histidine | cytosol | 1.1.1.23 | WP_089179385.1 | -
rxn02159_c0: L-Histidinol:NAD+ oxidoreductase | NAD + L-Histidinol <-> H+ + NADH + L-Histidinal | cytosol | 1.1.1.23 | WP_089179385.1 | -
rxn00863_c0: L-Histidinal:NAD+ oxidoreductase | H2O + NAD + L-Histidinal -> 2 H+ + NADH + L-Histidine | cytosol | 1.1.1.23 | WP_089179385.1 | -
rxn02320_c0: 5-Amino-2-oxopentanoate:2-oxoglutarate aminotransferase | 2-Oxoglutarate + L-histidinol-phosphate <-> L-Glutamate + imidazole acetol-phosphate | cytosol | 2.6.1.9 | WP_089179568.1 | -
rxn03135_c0: Imidazole-glycerol-3-phosphate synthase | 2 H+ + L-Glutamate + D-erythro-imidazol-glycerol-phosphate + AICAR <-> L-Glutamine + phosphoribulosylformimino-AICAR-phosphate | cytosol | 4.3.2.10 | WP_063354791.1 and WP_089179823.1 | -
rxn03175_c0: N-(5'-Phospho-D-ribosylformimino)-5-amino-1- (5''-phospho-D-ribosyl)-4-imidazolecarboxamide ketol-isomerase | H+ + phosphoribosylformiminoaicar-phosphate <-> phosphoribulosylformimino-AICAR-phosphate | cytosol | 5.3.1.16 | WP_089179822.1 | -
rxn02473_c0: D-erythro-1-(Imidazol-4-yl)glycerol 3-phosphate hydro-lyase | D-erythro-imidazol-glycerol-phosphate -> H2O + imidazole acetol-phosphate | cytosol | 4.2.1.19 | WP_006115677.1 | -

Genes: WP_006117506.1, WP_089179385.1, WP_089179568.1, WP_006115677.1, WP_063354791.1, WP_089179823.1, WP_089179822.1